KBase model GCF_000661895.1: Starch and sucrose metabolism
Organism: Rubrobacter radiotolerans
10 reactions and 11 genes.
The model file names no subsystems; reactions are grouped by the subsystem or pathway that their identifiers have in BiGG, VMH, KEGG or MetaCyc, so a group may be only a fragment of its pathway.

reaction | equation | compartment | EC | gene rule | PMID
rxn00022_c0: maltose glucohydrolase | H2O + Maltose → 2 D-Glucose | cytosol | 3.2.1.20 | RRADSPS_RS09510 or (RRADSPS_RS09220 and RRADSPS_RS01000) | -
rxn08127_c0: Amylomaltase (maltotetraose) | Maltose + Maltotetraose ⇌ D-Glucose + Maltopentaose | cytosol | 2.4.1.25, 2.4.1.8, 3.2.1.20 | RRADSPS_RS00445 | -
rxn08128_c0: Amylomaltase (maltopentaose) | Maltose + Maltopentaose ⇌ D-Glucose + Maltohexaose | cytosol | 2.4.1.25, 2.4.1.8, 3.2.1.20 | RRADSPS_RS00445 | -
rxn08126_c0: Amylomaltase (maltotriose) | Maltose + Amylotriose ⇌ D-Glucose + Maltotetraose | cytosol | 2.4.1.25, 2.4.1.8, 3.2.1.20 | RRADSPS_RS00445 | -
rxn01134_c0: Maltose alpha-D-glucosylmutase | Maltose ⇌ TRHL | cytosol | 5.4.99.16 | RRADSPS_RS00970 | -
rxn00020_c0: cellobiose glucohydrolase | H2O + CELB → 2 beta-D-Glucose | cytosol | 3.2.1.21 | RRADSPS_RS09185 and RRADSPS_RS00245 | -
rxn02004_c0: Trehalose-6-phosphate phosphohydrolase | H2O + Trehalose 6-phosphate → Phosphate + TRHL | cytosol | 3.1.3.12 | RRADSPS_RS15250 | -
rxn01967_c0: beta-D-Glucose 1-phosphate 1,6-phosphomutase | beta-D-Glucose 1-phosphate ⇌ beta-D-Glucose 6-phosphate | cytosol | 5.4.2.6 | RRADSPS_RS15170 and RRADSPS_RS09515 | -
rxn00222_c0: cellobiose glucohydrolase | H2O + CELB → 2 D-Glucose | cytosol | 3.2.1.21, 3.2.1.74 | RRADSPS_RS09185 and RRADSPS_RS00245 | -
rxn00577_c0: sucrose:phosphate alpha-D-glucosyltransferase | Phosphate + Sucrose ⇌ D-Fructose + Glucose-1-phosphate | cytosol | 2.4.1.7 | RRADSPS_RS05415 | -

Genes: RRADSPS_RS09510, RRADSPS_RS09220, RRADSPS_RS01000, RRADSPS_RS00445, RRADSPS_RS00970, RRADSPS_RS09185, RRADSPS_RS00245, RRADSPS_RS15250, RRADSPS_RS15170, RRADSPS_RS09515, RRADSPS_RS05415